AGORA2 Streptococcus agalactiae GB00003: Glycerophospholipid metabolism
Organism: Streptococcus agalactiae GB00003
130 reactions and 41 genes.

reaction | equation | compartment | EC | gene rule | PMID
AIHPDCOATA: 14-methyl-hexa-decanoyl-ACP[acyl-carrier-protein] transferase | 14-methyl-hexa-decanoyl-ACP + CoA <=> acyl carrier protein + fa12coa,Anteiso-C17:0 CoA Anteisoheptadecanoyl-CoA | cytosol | 2.3.1.180 | SAG0301_RS120845 or fabD [WP_001044779.1] | -
2MBCOATA: 2-methylbutanoyl-CoA[acyl-carrier-protein] transferase | 2-methylbutanoyl-CoA(4-) + acyl carrier protein <=> 2-methylbutanoyl-ACP,2-methylbutyryl-ACP + CoA | cytosol | 2.3.1.180 | SAG0301_RS120845 or fabD [WP_001044779.1] | -
AIPDCOATA: 12-methyl-tetra-decanoyl-ACP[acyl-carrier-protein] transferase | 12-methyl-tetra-decanoyl-ACP + CoA <=> acyl carrier protein + fa4coa,Anteiso-C15:0 CoA Anteisopentadecanoyl-CoA | cytosol | 2.3.1.180 | fabD [WP_001044779.1] or SAG0301_RS120845 | -
IBCOATA: 2-methylpropionyl-CoA[acyl-carrier-protein] transferase | acyl carrier protein + isobutyryl-CoA(4-) <=> 2-methylpropionyl-ACP,isobutyryl-ACP + CoA | cytosol | 2.3.1.180 | fabD [WP_001044779.1] or SAG0301_RS120845 | -
IHDCOATA: 14-methyl-pentadecanoyl-ACP[acyl-carrier-protein] transferase | 14-methyl-pentadecanoyl-ACP + CoA <=> acyl carrier protein + fa6coa,Iso-C16:0 CoA Isohexadecanoyl-CoA | cytosol | 2.3.1.180 | SAG0301_RS120845 or fabD [WP_001044779.1] | -
IHPDCOATA: 15-methyl-hexa-decanoyl-ACP[acyl-carrier-protein] transferase | 15-methyl-hexa-decanoyl-ACP + CoA <=> acyl carrier protein + fa11coa, Iso-C17:0 CoA Isoheptadecanoyl-CoA | cytosol | 2.3.1.180 | fabD [WP_001044779.1] or SAG0301_RS120845 | -
IPDCOATA: 13-methyl-tetra-decanoyl-ACP[acyl-carrier-protein] transferase | 13-methyl-tetra-decanoyl-ACP + CoA <=> acyl carrier protein + fa3coa,Iso-C15:0 CoA Isopentadecanoyl-CoA | cytosol | 2.3.1.180 | SAG0301_RS120845 or fabD [WP_001044779.1] | -
ITDCOATA: 12-methyl-tridecanoyl-ACP[acyl-carrier-protein] transferase | 12-methyl-tridecanoyl-ACP + CoA <=> acyl carrier protein + fa1coa,Iso-C14:0 CoA Isotetradecanoyl-CoA | cytosol | 2.3.1.180 | SAG0301_RS120845 or fabD [WP_001044779.1] | -
IVCOATA: 3-methylbutanoyl-CoA[acyl-carrier-protein] transferase | acyl carrier protein + Isovaleryl-CoA <=> 3-methylbutanoyl-ACP,isovaleryl-ACP + CoA | cytosol | 2.3.1.180 | fabD [WP_001044779.1] or SAG0301_RS120845 | -
PMTCOATA: hexadecanoyl-ACP[acyl-carrier-protein] transferase | CoA + Palmitoyl-ACP (n-C16:0ACP) <=> acyl carrier protein + Palmitoyl-CoA (n-C16:0CoA) | cytosol | 2.3.1.180 | fabD [WP_001044779.1] or SAG0301_RS120845 | -
STCOATA: stearyl-ACP[acyl-carrier-protein] transferase | CoA + Octadecanoyl-ACP (n-C18:0ACP) <=> acyl carrier protein + Stearoyl-CoA (n-C18:0CoA) | cytosol | 2.3.1.180 | SAG0301_RS120845 or fabD [WP_001044779.1] | -
TDCOATA: tetradecanoyl-ACP[acyl-carrier-protein] transferase | CoA + Myristoyl-ACP (n-C14:0ACP) <=> acyl carrier protein + Tetradecanoyl-CoA (n-C14:0CoA) | cytosol | 2.3.1.180 | SAG0301_RS120845 or fabD [WP_001044779.1] | -
ACOAAGPAT140: myristoyl-1-acylglycerol-3-phosphate O-acyltransferase | 1-tetradecanoyl-sn-glycerol 3-phosphate + Tetradecanoyl-CoA (n-C14:0CoA) => CoA + 1,2-ditetradecanoyl-sn-glycerol 3-phosphate | cytosol | 2.3.1.51 | SAG0301_RS117555 or WP_000500217.1 | -
DASYN140: CDP-diacylglycerol synthetase (n-C14:0) | CTP + H+ + 1,2-ditetradecanoyl-sn-glycerol 3-phosphate => CDP-1,2-ditetradecanoylglycerol + Diphosphate | cytosol | 2.7.7.41 | WP_000664683.1 or SAG0301_RS116025 | -
PGSA140: Phosphatidylglycerol synthase (n-C14:0) | CDP-1,2-ditetradecanoylglycerol + Glycerol 3-phosphate => CMP + H+ + Phosphatidylglycerophosphate (ditetradecanoyl, n-C14:0) | cytosol | 2.7.8.5 | WP_000239224.1 or SAG0301_RS117800 | -
PGPP140: phosphatidylglycerol phosphate phosphatase (n-C14:0) | H2O + Phosphatidylglycerophosphate (ditetradecanoyl, n-C14:0) => Phosphatidylglycerol (ditetradecanoyl, n-C14:0) + phosphate | cytosol | 3.1.3.27 | SAG0301_RS115075 | -
CLPNS140: myristoyl-cardiolipin synthase | 2 Phosphatidylglycerol (ditetradecanoyl, n-C14:0) <=> cardiolipin (tetratetradecanoyl, n-C14:0) + Glycerol | cytosol | 2.7.8.- | SAG0301_RS112535 | -
CLPNS160: palmitoyl-cardiolipin synthase | 2 Phosphatidylglycerol (dihexadecanoyl, n-C16:0) <=> cardiolipin (tetrahexadecanoyl, n-C16:0) + Glycerol | cytosol | 2.7.8.- | SAG0301_RS112535 | -
CLPNS180: stearoyl-cardiolipin synthase | 2 Phosphatidylglycerol (dioctadecanoyl, n-C18:0) <=> cardiolipin (tetraoctadecanoyl, n-C18:0) + Glycerol | cytosol | 2.7.8.- | SAG0301_RS112535 | -
CLPNSAI15: anteisopentadecanoyl-cardiolipin synthase | 2 Phosphatidylglycerol (12-methyl-tetradecanoyl, anteiso-C15) <=> cardiolipin (12-methyl-tetradecanoyl, anteiso-C15) + Glycerol | cytosol | 2.7.8.- | SAG0301_RS112535 | -
CLPNSAI17: anteisoheptadecanoyl-cardiolipin synthase | 2 Phosphatidylglycerol (14-methyl-hexadecanoyl, anteiso-C17) <=> cardiolipin (14-methyl-hexadecanoyl, anteiso-C17) + Glycerol | cytosol | 2.7.8.- | SAG0301_RS112535 | -
CLPNSI14: isotetradecanoyl-cardiolipin synthase | 2 Phosphatidylglycerol (12-methyltridecanoyl, iso-C14) <=> cardiolipin (12-methyl-tridecanoyl, iso-C14) + Glycerol | cytosol | 2.7.8.- | SAG0301_RS112535 | -
CLPNSI15: isopentadecanoyl-cardiolipin synthase | 2 Phosphatidylglycerol (13-methyltetradecanoyl, iso-C15) <=> cardiolipin (13-methyl-tetradecanoyl, iso-C15) + Glycerol | cytosol | 2.7.8.- | SAG0301_RS112535 | -
CLPNSI16: isohexadecanoyl-cardiolipin synthase | 2 Phosphatidylglycerol (14-methylpentadecanoyl, iso-C16) <=> cardiolipin (14-methyl-pentadecanoyl, iso-C16) + Glycerol | cytosol | 2.7.8.- | SAG0301_RS112535 | -
CLPNSI17: isoheptadecanoyl-cardiolipin synthase | 2 Phosphatidylglycerol (15-methyl-hexadecanoyl, iso-C17) <=> cardiolipin (15-methyl-hexadecanoyl, iso-C17) + Glycerol | cytosol | 2.7.8.- | SAG0301_RS112535 | -
GLYCDx: Glycerol dehydrogenase | Glycerol + NAD+ => glycerone + H+ + NADH | cytosol | 1.1.1.6 | (SAG0301_RS121840 or QOR44_RS09470 [WP_000210838.1] or SAG0301_RS121440 or QOR44_RS01865 [WP_000862118.1]) or (QOR44_RS01865 [WP_000862118.1] or SAG0301_RS121840 or SAG0301_RS121440 or QOR44_RS09470 [WP_000210838.1]) | -
GLYK: Glycerol Kinase | ATP + Glycerol => ADP + Glycerol 3-phosphate + H+ | cytosol | 2.7.1.30 | glpK [WP_000093527.1] or SAG0301_RS116625 | -
G3PAT120: glycerol-3-phosphate acyltransferase (C12:0) | Dodecanoyl-ACP (n-C12:0ACP) + Glycerol 3-phosphate => 1-acyl-sn-glycerol 3-phosphate(2-) + acyl carrier protein | cytosol | 2.3.1.15 | WP_001021324.1 or (SAG0301_RS113045 and SAG0301_RS119710) | -
AGPAT120: 1-tetradecanoyl-sn-glycerol 3-phosphate O-acyltransferase (n-C12:0) | 1-acyl-sn-glycerol 3-phosphate(2-) + Dodecanoyl-ACP (n-C12:0ACP) => acyl carrier protein + 1,2-didodecanoyl-sn-glycerol 3-phosphate | cytosol | 2.3.1.51 | SAG0301_RS117555 or WP_000500217.1 | -
DASYN120: CDP-diacylglycerol synthetase (n-C12:0) | CTP + H+ + 1,2-didodecanoyl-sn-glycerol 3-phosphate => CDP-1,2-didodecanoylglycerol + Diphosphate | cytosol | 2.7.7.41 | WP_000664683.1 or SAG0301_RS116025 | -
PGSA120: Phosphatidylglycerol synthase (n-C12:0) | CDP-1,2-didodecanoylglycerol + Glycerol 3-phosphate => CMP + H+ + Phosphatidylglycerophosphate (didodecanoyl, n-C12:0) | cytosol | 2.7.8.5 | SAG0301_RS117800 or WP_000239224.1 | -
PGPP120: phosphatidylglycerol phosphate phosphatase (n-C14:0) | H2O + Phosphatidylglycerophosphate (didodecanoyl, n-C12:0) => Phosphatidylglycerol (didodecanoyl, n-C12:0) + phosphate | cytosol | 3.1.3.27 | SAG0301_RS115075 | -
G3PAT140: glycerol-3-phosphate acyltransferase (C14:0) | Glycerol 3-phosphate + Myristoyl-ACP (n-C14:0ACP) => 1-tetradecanoyl-sn-glycerol 3-phosphate + acyl carrier protein | cytosol | 2.3.1.15 | WP_001021324.1 or (SAG0301_RS119710 and SAG0301_RS113045) | -
AGPAT140: 1-tetradecanoyl-sn-glycerol 3-phosphate O-acyltransferase (n-C14:0) | 1-tetradecanoyl-sn-glycerol 3-phosphate + Myristoyl-ACP (n-C14:0ACP) => acyl carrier protein + 1,2-ditetradecanoyl-sn-glycerol 3-phosphate | cytosol | 2.3.1.51 | SAG0301_RS117555 or WP_000500217.1 | -
G3PAT141: glycerol-3-phosphate acyltransferase (C14:1) | Glycerol 3-phosphate + cis-tetradec-7-enoyl-[acyl-carrier protein] (n-C14:1) => 1-tetradec-7-enoyl-sn-glycerol 3-phosphate + acyl carrier protein | cytosol | 2.3.1.15 | WP_001021324.1 or (SAG0301_RS113045 and SAG0301_RS119710) | -
AGPAT141: 1-tetradec-7-enoyl-sn-glycerol 3-phosphate O-acyltransferase (n-C14:1) | 1-tetradec-7-enoyl-sn-glycerol 3-phosphate + cis-tetradec-7-enoyl-[acyl-carrier protein] (n-C14:1) => acyl carrier protein + 1,2-ditetradec-7-enoyl-sn-glycerol 3-phosphate | cytosol | 2.3.1.51 | SAG0301_RS117555 or WP_000500217.1 | -
DASYN141: CDP-diacylglycerol synthetase (n-C14:1) | CTP + H+ + 1,2-ditetradec-7-enoyl-sn-glycerol 3-phosphate => CDP-1,2-ditetradec-7-enoylglycerol + Diphosphate | cytosol | 2.7.7.41 | WP_000664683.1 or SAG0301_RS116025 | -
PGSA141: Phosphatidylglycerol synthase (n-C14:1) | CDP-1,2-ditetradec-7-enoylglycerol + Glycerol 3-phosphate => CMP + H+ + Phosphatidylglycerophosphate (ditetradec-7-enoyl, n-C14:1) | cytosol | 2.7.8.5 | SAG0301_RS117800 or WP_000239224.1 | -
PGPP141: phosphatidylglycerol phosphate phosphatase (n-C14:1) | H2O + Phosphatidylglycerophosphate (ditetradec-7-enoyl, n-C14:1) => Phosphatidylglycerol (ditetradec-7-enoyl, n-C14:1) + phosphate | cytosol | 3.1.3.27 | SAG0301_RS115075 | -
G3PAT160: glycerol-3-phosphate acyltransferase (C16:0) | Glycerol 3-phosphate + Palmitoyl-ACP (n-C16:0ACP) => 1-hexadecanoyl-sn-glycerol 3-phosphate + acyl carrier protein | cytosol | 2.3.1.15 | WP_001021324.1 or (SAG0301_RS113045 and SAG0301_RS119710) | -
ACOAAGPAT160: palmitoyl-1-acylglycerol-3-phosphate O-acyltransferase | 1-hexadecanoyl-sn-glycerol 3-phosphate + Palmitoyl-CoA (n-C16:0CoA) => CoA + 1,2-dihexadecanoyl-sn-glycerol 3-phosphate | cytosol | 2.3.1.51 | WP_000500217.1 or SAG0301_RS117555 | -
DASYN160: CDP-diacylglycerol synthetase (n-C16:0) | CTP + H+ + 1,2-dihexadecanoyl-sn-glycerol 3-phosphate => CDP-1,2-dihexadecanoylglycerol + Diphosphate | cytosol | 2.7.7.41 | SAG0301_RS116025 or WP_000664683.1 | -
PGSA160: Phosphatidylglycerol synthase (n-C16:0) | CDP-1,2-dihexadecanoylglycerol + Glycerol 3-phosphate => CMP + H+ + Phosphatidylglycerophosphate (dihexadecanoyl, n-C16:0) | cytosol | 2.7.8.5 | WP_000239224.1 or SAG0301_RS117800 | -
PGPP160: phosphatidylglycerol phosphate phosphatase (n-C16:0) | H2O + Phosphatidylglycerophosphate (dihexadecanoyl, n-C16:0) => Phosphatidylglycerol (dihexadecanoyl, n-C16:0) + phosphate | cytosol | 3.1.3.27 | SAG0301_RS115075 | -
AGPAT160: 1-hexadecanoyl-sn-glycerol 3-phosphate O-acyltransferase (n-C16:0) | 1-hexadecanoyl-sn-glycerol 3-phosphate + Palmitoyl-ACP (n-C16:0ACP) => acyl carrier protein + 1,2-dihexadecanoyl-sn-glycerol 3-phosphate | cytosol | 2.3.1.51 | WP_000500217.1 or SAG0301_RS117555 | -
G3PAT161: glycerol-3-phosphate acyltransferase (C16:1) | Glycerol 3-phosphate + cis-hexadec-9-enoyl-[acyl-carrier protein] (n-C16:1) => 1-hexadec-9-enoyl-sn-glycerol 3-phosphate + acyl carrier protein | cytosol | 2.3.1.15 | WP_001021324.1 or (SAG0301_RS119710 and SAG0301_RS113045) | -
AGPAT161: 1-hexadec-7-enoyl-sn-glycerol 3-phosphate O-acyltransferase (n-C16:1) | 1-hexadec-9-enoyl-sn-glycerol 3-phosphate + cis-hexadec-9-enoyl-[acyl-carrier protein] (n-C16:1) => acyl carrier protein + 1,2-dihexadec-9-enoyl-sn-glycerol 3-phosphate | cytosol | 2.3.1.51 | SAG0301_RS117555 or WP_000500217.1 | -
DASYN161: CDP-diacylglycerol synthetase (n-C16:1) | CTP + H+ + 1,2-dihexadec-9-enoyl-sn-glycerol 3-phosphate => CDP-1,2-dihexadec-9-enoylglycerol + Diphosphate | cytosol | 2.7.7.41 | SAG0301_RS116025 or WP_000664683.1 | -
PGSA161: Phosphatidylglycerol synthase (n-C16:1) | CDP-1,2-dihexadec-9-enoylglycerol + Glycerol 3-phosphate => CMP + H+ + Phosphatidylglycerophosphate (dihexadec-9-enoyl, n-C16:1) | cytosol | 2.7.8.5 | SAG0301_RS117800 or WP_000239224.1 | -
PGPP161: phosphatidylglycerol phosphate phosphatase (n-C16:1) | H2O + Phosphatidylglycerophosphate (dihexadec-9-enoyl, n-C16:1) => Phosphatidylglycerol (dihexadec-9-enoyl, n-C16:1) + phosphate | cytosol | 3.1.3.27 | SAG0301_RS115075 | -
G3PAT180: glycerol-3-phosphate acyltransferase (C18:0) | Glycerol 3-phosphate + Octadecanoyl-ACP (n-C18:0ACP) => 1-octadecanoyl-sn-glycerol 3-phosphate + acyl carrier protein | cytosol | 2.3.1.15 | WP_001021324.1 or (SAG0301_RS119710 and SAG0301_RS113045) | -
ACOAAGPAT180: stearoyl-1-acylglycerol-3-phosphate O-acyltransferase | 1-octadecanoyl-sn-glycerol 3-phosphate + Stearoyl-CoA (n-C18:0CoA) => CoA + 1,2-dioctadecanoyl-sn-glycerol 3-phosphate | cytosol | 2.3.1.51 | SAG0301_RS117555 or WP_000500217.1 | -
DASYN180: CDP-diacylglycerol synthetase (n-C18:0) | CTP + H+ + 1,2-dioctadecanoyl-sn-glycerol 3-phosphate => CDP-1,2-dioctadecanoylglycerol + Diphosphate | cytosol | 2.7.7.41 | SAG0301_RS116025 or WP_000664683.1 | -
PGSA180: Phosphatidylglycerol synthase (n-C18:0) | CDP-1,2-dioctadecanoylglycerol + Glycerol 3-phosphate => CMP + H+ + Phosphatidylglycerophosphate (dioctadecanoyl, n-C18:0) | cytosol | 2.7.8.5 | SAG0301_RS117800 or WP_000239224.1 | -
PGPP180: phosphatidylglycerol phosphate phosphatase (n-C18:0) | H2O + Phosphatidylglycerophosphate (dioctadecanoyl, n-C18:0) => Phosphatidylglycerol (dioctadecanoyl, n-C18:0) + phosphate | cytosol | 3.1.3.27 | SAG0301_RS115075 | -
PSSA180: Phosphatidylserine syntase (n-C18:0) | CDP-1,2-dioctadecanoylglycerol + L-serine => CMP + H+ + phosphatidylserine (dioctadecanoyl, n-C18:0) | cytosol | 2.7.8.8 | - | -
PSD180: Phosphatidylserine decarboxylase (n-C18:0) | H+ + phosphatidylserine (dioctadecanoyl, n-C18:0) => CO2 + phosphatidylethanolamine (dioctadecanoyl, n-C18:0) | cytosol | 4.1.1.65 | - | -
PAPA180: Phosphatidate phosphatase (n-C18:0) | H2O + 1,2-dioctadecanoyl-sn-glycerol 3-phosphate => 1,2-Diacyl-sn-glycerol (dioctadecanoyl, n-C18:0) + phosphate | cytosol | 3.1.3.4 | - | -
DAGK180: diacylglycerol kinase (n-C18:0) | 1,2-Diacyl-sn-glycerol (dioctadecanoyl, n-C18:0) + ATP => ADP + H+ + 1,2-dioctadecanoyl-sn-glycerol 3-phosphate | cytosol | 2.7.1.107 | WP_000833762.1 or WP_000177414.1 or WP_000744293.1 or SAG0301_RS118505 | -
AGPAT180: 1-octadecanoyl-sn-glycerol 3-phosphate O-acyltransferase (n-C18:0) | 1-octadecanoyl-sn-glycerol 3-phosphate + Octadecanoyl-ACP (n-C18:0ACP) => acyl carrier protein + 1,2-dioctadecanoyl-sn-glycerol 3-phosphate | cytosol | 2.3.1.51 | WP_000500217.1 or SAG0301_RS117555 | -
G3PAT181: glycerol-3-phosphate acyltransferase (C18:1) | Glycerol 3-phosphate + cis-octadec-11-enoyl-[acyl-carrier protein] (n-C18:1) => 1-octadec-11-enoyl-sn-glycerol 3-phosphate + acyl carrier protein | cytosol | 2.3.1.15 | WP_001021324.1 or (SAG0301_RS113045 and SAG0301_RS119710) | -
AGPAT181: 1-octadec-7-enoyl-sn-glycerol 3-phosphate O-acyltransferase (n-C18:1) | 1-octadec-11-enoyl-sn-glycerol 3-phosphate + cis-octadec-11-enoyl-[acyl-carrier protein] (n-C18:1) => acyl carrier protein + 1,2-dioctadec-11-enoyl-sn-glycerol 3-phosphate | cytosol | 2.3.1.51 | WP_000500217.1 or SAG0301_RS117555 | -
DASYN181: CDP-diacylglycerol synthetase (n-C18:1) | CTP + H+ + 1,2-dioctadec-11-enoyl-sn-glycerol 3-phosphate => CDP-1,2-dioctadec-11-enoylglycerol + Diphosphate | cytosol | 2.7.7.41 | SAG0301_RS116025 or WP_000664683.1 | -
PGSA181: Phosphatidylglycerol synthase (n-C18:1) | CDP-1,2-dioctadec-11-enoylglycerol + Glycerol 3-phosphate => CMP + H+ + Phosphatidylglycerophosphate (dioctadec-11-enoyl, n-C18:1) | cytosol | 2.7.8.5 | WP_000239224.1 or SAG0301_RS117800 | -
PGPP181: phosphatidylglycerol phosphate phosphatase (n-C18:1) | H2O + Phosphatidylglycerophosphate (dioctadec-11-enoyl, n-C18:1) => Phosphatidylglycerol (dioctadec-11-enoyl, n-C18:1) + phosphate | cytosol | 3.1.3.27 | SAG0301_RS115075 | -
G3PATAI15: anteisopentadecanoyl-glycerol-3-phosphate O-acyltransferase | fa4coa,Anteiso-C15:0 CoA Anteisopentadecanoyl-CoA + Glycerol 3-phosphate + H+ => 1-anteisopentadecanoyl-sn-glycerol 3-phosphate (12-methyl-tetradecanoyl, anteiso-C15) + CoA | cytosol | 2.3.1.15 | WP_001021324.1 or (SAG0301_RS113045 and SAG0301_RS119710) | -
ACOAAGPATAI15: anteisopentadecanoyl-1-acylglycerol-3-phosphate O-acyltransferase | 1-anteisopentadecanoyl-sn-glycerol 3-phosphate (12-methyl-tetradecanoyl, anteiso-C15) + fa4coa,Anteiso-C15:0 CoA Anteisopentadecanoyl-CoA => CoA + H+ + 1,2-dianteisopentadecanoyl-sn-glycerol 3-phosphate (12-methyl-tetradecanoyl, anteiso-C15) | cytosol | 2.3.1.51 | SAG0301_RS117555 or WP_000500217.1 | -
DASYNAI15: anteisopentadecanoyl-phosphatidate cytidylyltransferase | CTP + H+ + 1,2-dianteisopentadecanoyl-sn-glycerol 3-phosphate (12-methyl-tetradecanoyl, anteiso-C15) => CDP-1,2-dianteisopentadecanoylglycerol (12-methyl-tetradecanoyl, anteiso-C15) + Diphosphate | cytosol | 2.7.7.41 | WP_000664683.1 or SAG0301_RS116025 | -
PGSAAI15: anteisopentadecanoyl-CDPdiacylglycerolsn-glycerol-3-phosphate 3-phosphatidyltransferase | CDP-1,2-dianteisopentadecanoylglycerol (12-methyl-tetradecanoyl, anteiso-C15) + Glycerol 3-phosphate => CMP + H+ + Phosphatidylglycerophosphate (12-methyl-tetradecanoyl, anteiso-C15) | cytosol | 2.7.8.5 | WP_000239224.1 or SAG0301_RS117800 | -
PGPPAI15: anteisopentadecanoyl-Phosphatidylglycerophosphate phosphohydrolase | H2O + Phosphatidylglycerophosphate (12-methyl-tetradecanoyl, anteiso-C15) => Phosphatidylglycerol (12-methyl-tetradecanoyl, anteiso-C15) + phosphate | cytosol | 3.1.3.27 | SAG0301_RS115075 | -
G3PATAI17: anteisoheptadecanoyl-glycerol-3-phosphate O-acyltransferase | fa12coa,Anteiso-C17:0 CoA Anteisoheptadecanoyl-CoA + Glycerol 3-phosphate => 1-anteisoheptadecanoyl-sn-glycerol 3-phosphate (14-methyl-hexadecanoyl, anteiso-C17) + CoA | cytosol | 2.3.1.15 | WP_001021324.1 or (SAG0301_RS113045 and SAG0301_RS119710) | -
ACOAAGPATAI17: anteisoheptadecanoyl-1-acylglycerol-3-phosphate O-acyltransferase | 1-anteisoheptadecanoyl-sn-glycerol 3-phosphate (14-methyl-hexadecanoyl, anteiso-C17) + fa12coa,Anteiso-C17:0 CoA Anteisoheptadecanoyl-CoA => CoA + 1,2-dianteisoheptadecanoyl-sn-glycerol 3-phosphate (14-methyl-hexadecanoyl, anteiso-C17) | cytosol | 2.3.1.51 | SAG0301_RS117555 or WP_000500217.1 | -
DASYNAI17: anteisoheptadecanoyl-phosphatidate cytidylyltransferase | CTP + H+ + 1,2-dianteisoheptadecanoyl-sn-glycerol 3-phosphate (14-methyl-hexadecanoyl, anteiso-C17) => CDP-1,2-dianteisoheptadecanoylglycerol (14-methyl-hexadecanoyl, anteiso-C17) + Diphosphate | cytosol | 2.7.7.41 | WP_000664683.1 or SAG0301_RS116025 | -
PGSAAI17: anteisoheptadecanoyl-CDPdiacylglycerolsn-glycerol-3-phosphate 3-phosphatidyltransferase | CDP-1,2-dianteisoheptadecanoylglycerol (14-methyl-hexadecanoyl, anteiso-C17) + Glycerol 3-phosphate => CMP + H+ + Phosphatidylglycerophosphate (14-methyl-hexadecanoyl, anteiso-C17) | cytosol | 2.7.8.5 | SAG0301_RS117800 or WP_000239224.1 | -
PGPPAI17: anteisoheptadecanoyl-Phosphatidylglycerophosphate phosphohydrolase | H2O + Phosphatidylglycerophosphate (14-methyl-hexadecanoyl, anteiso-C17) => Phosphatidylglycerol (14-methyl-hexadecanoyl, anteiso-C17) + phosphate | cytosol | 3.1.3.27 | SAG0301_RS115075 | -
PSSAAI17: anteisoheptadecanoyl-CDPdiacylglycerol-serine O-phosphatidyltransferase | CDP-1,2-dianteisoheptadecanoylglycerol (14-methyl-hexadecanoyl, anteiso-C17) + L-serine => CMP + H+ + Phosphatidylserine (14-methyl-hexadecanoyl, anteiso-C17) | cytosol | 2.7.8.8 | - | -
PSDAI17: anteisoheptadecanoyl-phosphatidylserine decarboxylase | H+ + Phosphatidylserine (14-methyl-hexadecanoyl, anteiso-C17) => CO2 + Phosphatidylethanolamine (14-methyl-hexadecanoyl, anteiso-C17) | cytosol | 4.1.1.65 | - | -
PAAI17P: anteisoheptadecanoyl-phosphatidic acid phosphatase | H2O + 1,2-dianteisoheptadecanoyl-sn-glycerol 3-phosphate (14-methyl-hexadecanoyl, anteiso-C17) => 1,2-Dianteisoheptadecanoyl-sn-glycerol + phosphate | cytosol | 3.1.3.4 | - | -
AIHDUDPMG: anteisoheptadecanoyl-UDP-glucosyltransferase (monoglucosyl) | 1,2-Dianteisoheptadecanoyl-sn-glycerol + UDPglucose <=> H+ + Monoglucosyl-1,2 dianteisoheptadecanoylglycerol + UDP | cytosol | - | - | -
AIHDUPDG: anteisoheptadecanoyl-UDP-glucosyltransferase (diglucosyl) | Monoglucosyl-1,2 dianteisoheptadecanoylglycerol + UDPglucose <=> Diglucosyl-1,2 dianteisoheptadecanoylglycerol + H+ + UDP | cytosol | - | - | -
IAHDGK: anteisoheptadecanoyl-Diacylglycerol kinase | 1,2-Dianteisoheptadecanoyl-sn-glycerol + ATP => ADP + H+ + 1,2-dianteisoheptadecanoyl-sn-glycerol 3-phosphate (14-methyl-hexadecanoyl, anteiso-C17) | cytosol | 2.7.1.107 | WP_000833762.1 or WP_000177414.1 or WP_000744293.1 or SAG0301_RS118505 | -
G3PATI14: isotetradecanoyl-glycerol-3-phosphate O-acyltransferase | Glycerol 3-phosphate + H+ + fa1coa,Iso-C14:0 CoA Isotetradecanoyl-CoA => 1-isotetradecanoyl-sn-glycerol 3-phosphate (12-methyl-tridecanoyl, iso-C14) + CoA | cytosol | 2.3.1.15 | WP_001021324.1 or (SAG0301_RS113045 and SAG0301_RS119710) | -
ACOAAGPATI14: isotetradecanoyl-1-acylglycerol-3-phosphate O-acyltransferase | 1-isotetradecanoyl-sn-glycerol 3-phosphate (12-methyl-tridecanoyl, iso-C14) + fa1coa,Iso-C14:0 CoA Isotetradecanoyl-CoA => CoA + H+ + 1,2-diisotetradecanoyl-sn-glycerol 3-phosphate (12-methyl-tridecanoyl, iso-C14) | cytosol | 2.3.1.51 | WP_000500217.1 or SAG0301_RS117555 | -
DASYNI14: isotetradecanoyl-phosphatidate cytidylyltransferase | CTP + H+ + 1,2-diisotetradecanoyl-sn-glycerol 3-phosphate (12-methyl-tridecanoyl, iso-C14) => CDP-1,2-diisotetradecanoylglycerol (12-methyl-tridecanoyl, iso-C14) + Diphosphate | cytosol | 2.7.7.41 | SAG0301_RS116025 or WP_000664683.1 | -
PGSAI14: isotetradecanoyl-CDPdiacylglycerolsn-glycerol-3-phosphate 3-phosphatidyltransferase | CDP-1,2-diisotetradecanoylglycerol (12-methyl-tridecanoyl, iso-C14) + Glycerol 3-phosphate => CMP + H+ + Phosphatidylglycerophosphate (12-methyltridecanoyl, iso-C14) | cytosol | 2.7.8.5 | WP_000239224.1 or SAG0301_RS117800 | -
PGPPI14: isotetradecanoyl-Phosphatidylglycerophosphate phosphohydrolase | H2O + Phosphatidylglycerophosphate (12-methyltridecanoyl, iso-C14) => Phosphatidylglycerol (12-methyltridecanoyl, iso-C14) + phosphate | cytosol | 3.1.3.27 | SAG0301_RS115075 | -
G3PATI15: isopentadecanoyl-glycerol-3-phosphate O-acyltransferase | Glycerol 3-phosphate + H+ + fa3coa,Iso-C15:0 CoA Isopentadecanoyl-CoA => 1-isopentadecanoyl-sn-glycerol 3-phosphate (13-methyl-tetradecanoyl, iso-C15) + CoA | cytosol | 2.3.1.15 | WP_001021324.1 or (SAG0301_RS113045 and SAG0301_RS119710) | -
ACOAAGPATI15: isopentadecanoyl-1-acylglycerol-3-phosphate O-acyltransferase | 1-isopentadecanoyl-sn-glycerol 3-phosphate (13-methyl-tetradecanoyl, iso-C15) + fa3coa,Iso-C15:0 CoA Isopentadecanoyl-CoA => CoA + H+ + 1,2-diisopentadecanoyl-sn-glycerol 3-phosphate (13-methyl-tetradecanoyl, iso-C15) | cytosol | 2.3.1.51 | SAG0301_RS117555 or WP_000500217.1 | -
DASYNI15: isopentadecanoyl-phosphatidate cytidylyltransferase | CTP + H+ + 1,2-diisopentadecanoyl-sn-glycerol 3-phosphate (13-methyl-tetradecanoyl, iso-C15) => CDP-1,2-diisopentadecanoylglycerol (13-methyl-tetradecanoyl, iso-C15) + Diphosphate | cytosol | 2.7.7.41 | WP_000664683.1 or SAG0301_RS116025 | -
PGSAI15: isopentadecanoyl-CDPdiacylglycerolsn-glycerol-3-phosphate 3-phosphatidyltransferase | CDP-1,2-diisopentadecanoylglycerol (13-methyl-tetradecanoyl, iso-C15) + Glycerol 3-phosphate => CMP + H+ + Phosphatidylglycerophosphate (13-methyltetradecanoyl, iso-C15) | cytosol | 2.7.8.5 | SAG0301_RS117800 or WP_000239224.1 | -
PGPPI15: isopentadecanoyl-Phosphatidylglycerophosphate phosphohydrolase | H2O + Phosphatidylglycerophosphate (13-methyltetradecanoyl, iso-C15) => Phosphatidylglycerol (13-methyltetradecanoyl, iso-C15) + phosphate | cytosol | 3.1.3.27 | SAG0301_RS115075 | -
G3PATI16: isohexadecanoyl-glycerol-3-phosphate O-acyltransferase | Glycerol 3-phosphate + H+ + fa6coa,Iso-C16:0 CoA Isohexadecanoyl-CoA => 1-isohexadecanoyl-sn-glycerol 3-phosphate (14-methyl-pentadecanoyl, iso-C16) + CoA | cytosol | 2.3.1.15 | WP_001021324.1 or (SAG0301_RS113045 and SAG0301_RS119710) | -
ACOAAGPATI16: isohexadecanoyl-1-acylglycerol-3-phosphate O-acyltransferase | 1-isohexadecanoyl-sn-glycerol 3-phosphate (14-methyl-pentadecanoyl, iso-C16) + fa6coa,Iso-C16:0 CoA Isohexadecanoyl-CoA => CoA + H+ + 1,2-diisohexadecanoyl-sn-glycerol 3-phosphate (14-methyl-pentadecanoyl, iso-C16) | cytosol | 2.3.1.51 | SAG0301_RS117555 or WP_000500217.1 | -
DASYNI16: isohexadecanoyl-phosphatidate cytidylyltransferase | CTP + H+ + 1,2-diisohexadecanoyl-sn-glycerol 3-phosphate (14-methyl-pentadecanoyl, iso-C16) => CDP-1,2-diisohexadecanoylglycerol (14-methyl-pentadecanoyl, iso-C16) + Diphosphate | cytosol | 2.7.7.41 | SAG0301_RS116025 or WP_000664683.1 | -
PGSAI16: isohexadecanoyl-CDPdiacylglycerolsn-glycerol-3-phosphate 3-phosphatidyltransferase | CDP-1,2-diisohexadecanoylglycerol (14-methyl-pentadecanoyl, iso-C16) + Glycerol 3-phosphate => CMP + H+ + Phosphatidylglycerophosphate (14-methylpentadecanoyl, iso-C16) | cytosol | 2.7.8.5 | SAG0301_RS117800 or WP_000239224.1 | -
PGPPI16: isohexadecanoyl-Phosphatidylglycerophosphate phosphohydrolase | H2O + Phosphatidylglycerophosphate (14-methylpentadecanoyl, iso-C16) => Phosphatidylglycerol (14-methylpentadecanoyl, iso-C16) + phosphate | cytosol | 3.1.3.27 | SAG0301_RS115075 | -
G3PATI17: isoheptadecanoyl-glycerol-3-phosphate O-acyltransferase | Glycerol 3-phosphate + fa11coa, Iso-C17:0 CoA Isoheptadecanoyl-CoA => 1-isoheptadecanoyl-sn-glycerol 3-phosphate (15-methyl-hexadecanoyl, iso-C17) + CoA | cytosol | 2.3.1.15 | WP_001021324.1 or (SAG0301_RS113045 and SAG0301_RS119710) | -
ACOAAGPATI17: isoheptadecanoyl-1-acylglycerol-3-phosphate O-acyltransferase | 1-isoheptadecanoyl-sn-glycerol 3-phosphate (15-methyl-hexadecanoyl, iso-C17) + fa11coa, Iso-C17:0 CoA Isoheptadecanoyl-CoA => CoA + 1,2-diisoheptadecanoyl-sn-glycerol 3-phosphate (15-methyl-hexadecanoyl, iso-C17) | cytosol | 2.3.1.51 | SAG0301_RS117555 or WP_000500217.1 | -
DASYNI17: isoheptadecanoyl-phosphatidate cytidylyltransferase | CTP + H+ + 1,2-diisoheptadecanoyl-sn-glycerol 3-phosphate (15-methyl-hexadecanoyl, iso-C17) => CDP-1,2-diisoheptadecanoylglycerol (15-methyl-hexadecanoyl, iso-C17) + Diphosphate | cytosol | 2.7.7.41 | SAG0301_RS116025 or WP_000664683.1 | -
PGSAI17: isoheptadecanoyl-CDPdiacylglycerolsn-glycerol-3-phosphate 3-phosphatidyltransferase | CDP-1,2-diisoheptadecanoylglycerol (15-methyl-hexadecanoyl, iso-C17) + Glycerol 3-phosphate => CMP + H+ + Phosphatidylglycerophosphate (15-methyl-hexadecanoyl, iso-C17) | cytosol | 2.7.8.5 | WP_000239224.1 or SAG0301_RS117800 | -
PGPPI17: isoheptadecanoyl-Phosphatidylglycerophosphate phosphohydrolase | H2O + Phosphatidylglycerophosphate (15-methyl-hexadecanoyl, iso-C17) => Phosphatidylglycerol (15-methyl-hexadecanoyl, iso-C17) + phosphate | cytosol | 3.1.3.27 | SAG0301_RS115075 | -
PSSAI17: isoheptadecanoyl-CDPdiacylglycerol-serine O-phosphatidyltransferase | CDP-1,2-diisoheptadecanoylglycerol (15-methyl-hexadecanoyl, iso-C17) + L-serine => CMP + H+ + Phosphatidylserine (15-methyl-hexadecanoyl, iso-C17) | cytosol | 2.7.8.8 | - | -
PSDI17: isoheptadecanoyl-phosphatidylserine decarboxylase | H+ + Phosphatidylserine (15-methyl-hexadecanoyl, iso-C17) => CO2 + Phosphatidylethanolamine (15-methyl-hexadecanoyl, iso-C17) | cytosol | 4.1.1.65 | - | -
PAI17P: isoheptadecanoyl-phosphatidic acid phosphatase | H2O + 1,2-diisoheptadecanoyl-sn-glycerol 3-phosphate (15-methyl-hexadecanoyl, iso-C17) => 1,2-Diisoheptadecanoyl-sn-glycerol + phosphate | cytosol | 3.1.3.4 | - | -
IHDGK: isoheptadecanoyl-Diacylglycerol kinase | 1,2-Diisoheptadecanoyl-sn-glycerol + ATP => ADP + H+ + 1,2-diisoheptadecanoyl-sn-glycerol 3-phosphate (15-methyl-hexadecanoyl, iso-C17) | cytosol | 2.7.1.107 | WP_000177414.1 or WP_000744293.1 or WP_000833762.1 or SAG0301_RS118505 | -
G3PCT: glycerol-3-phosphate cytidylyltransferase | CTP + Glycerol 3-phosphate + H+ => CDPglycerol + Diphosphate | cytosol | 2.7.7.39 | - | -
G3PD1: Glycerol-3-Phosphate Dehydrogenase (NAD) | Glycerol 3-phosphate + NAD+ <=> Dihydroxyacetone phosphate + H+ + NADH | cytosol | 1.1.1.94 | SAG0301_RS121570 or SAG0301_RS121570 | -
G3PD2: glycerol-3-phosphate dehydrogenase (NADP) | Glycerol 3-phosphate + NADP+ => Dihydroxyacetone phosphate + H+ + NADPH | cytosol | 1.1.1.94 | SAG0301_RS121570 or SAG0301_RS121570 | -
G3PO: glycerol 3 phosphate oxidase | Glycerol 3-phosphate + O2 => Dihydroxyacetone phosphate + Hydrogen peroxide | cytosol | 1.1.3.21 | glpO [WP_000396084.1] or SAG0301_RS116620 | -
CTPF6PT: CTP:D-fructose-6-phosphate 1-phosphotransferase | CTP + D-Fructose 6-phosphate <=> CDP + D-Fructose 1,6-bisphosphate + H+ | cytosol | - | SAG0301_RS115675 | -
DAGK120: diacylglycerol kinase (n-C12:0) | 1,2-Diacyl-sn-glycerol (didodecanoyl, n-C12:0) + ATP => ADP + H+ + 1,2-didodecanoyl-sn-glycerol 3-phosphate | cytosol | 2.7.1.107 | SAG0301_RS118505 or WP_000744293.1 or WP_000177414.1 or WP_000833762.1 | -
DAGK140: diacylglycerol kinase (n-C14:0) | 1,2-Diacyl-sn-glycerol (ditetradecanoyl, n-C14:0) + ATP => ADP + H+ + 1,2-ditetradecanoyl-sn-glycerol 3-phosphate | cytosol | 2.7.1.107 | SAG0301_RS118505 or WP_000744293.1 or WP_000177414.1 or WP_000833762.1 | -
DAGK141: diacylglycerol kinase (n-C14:1) | 1,2-Diacyl-sn-glycerol (ditetradec-7-enoyl, n-C14:1) + ATP => ADP + H+ + 1,2-ditetradec-7-enoyl-sn-glycerol 3-phosphate | cytosol | 2.7.1.107 | SAG0301_RS118505 or WP_000177414.1 or WP_000744293.1 or WP_000833762.1 | -
DAGK160: diacylglycerol kinase (n-C16:0) | 1,2-Diacyl-sn-glycerol (dihexadecanoyl, n-C16:0) + ATP => ADP + H+ + 1,2-dihexadecanoyl-sn-glycerol 3-phosphate | cytosol | 2.7.1.107 | SAG0301_RS118505 or WP_000833762.1 or WP_000744293.1 or WP_000177414.1 | -
DAGK161: diacylglycerol kinase (n-C16:1) | 1,2-Diacyl-sn-glycerol (dihexadec-9-enoyl, n-C16:1) + ATP => ADP + H+ + 1,2-dihexadec-9-enoyl-sn-glycerol 3-phosphate | cytosol | 2.7.1.107 | SAG0301_RS118505 or WP_000833762.1 or WP_000744293.1 or WP_000177414.1 | -
DAGK181: diacylglycerol kinase (n-C18:1) | 1,2-Diacyl-sn-glycerol (dioctadec-11-enoyl, n-C18:1) + ATP => ADP + H+ + 1,2-dioctadec-11-enoyl-sn-glycerol 3-phosphate | cytosol | 2.7.1.107 | WP_000744293.1 or WP_000177414.1 or WP_000833762.1 or SAG0301_RS118505 | -
EPCTX: Ethanolamine-Phosphate Cytidylyltransferase | (2-Aminoethyl)phosphonate + CTP + H+ => CMP-2-aminoethylphosphonate + Diphosphate | cytosol | 2.7.7.14 | SAG0301_RS114830 | -
GPDDA1: Glycerophosphodiester Phosphodiesterase (Glycerophosphocholine) | sn-Glycero-3-phosphocholine + H2O => Choline + Glycerol 3-phosphate + H+ | cytosol | 3.1.4.2, 3.1.4.46 | WP_001878659.1 or SAG0301_RS120580 | -
CHOLDH: Choline dehydrogenase (NADP) | Choline + NADP+ <=> betaine aldehyde + H+ + NADPH | cytosol | - | SAG0301_RS119865 or QOR44_RS07990 [WP_001200719.1] or SAG0301_RS119870 | -
CHOLK: Choline Kinase | ATP + Choline => ADP + choline phosphate(1-) + H+ | cytosol | 2.7.1.32 | WP_000659719.1 or SAG0301_RS119330 | -
GPDDA2: Glycerophosphodiester phosphodiesterase (Glycerophosphoethanolamine) | sn-Glycero-3-phosphoethanolamine + H2O => Ethanolamine + Glycerol 3-phosphate + H+ | cytosol | 3.1.4.46 | WP_001878659.1 or SAG0301_RS120580 | -
GPDDA4: Glycerophosphodiester phosphodiesterase (Glycerophosphoglycerol) | Glycerophosphoglycerol + H2O => Glycerol 3-phosphate + Glycerol + H+ | cytosol | 3.1.4.46 | WP_001878659.1 or SAG0301_RS120580 | -
IAPDGK: anteisopentadecanoyl-Diacylglycerol kinase | 1,2-Dianteisopentadecanoyl-sn-glycerol + ATP => ADP + H+ + 1,2-dianteisopentadecanoyl-sn-glycerol 3-phosphate (12-methyl-tetradecanoyl, anteiso-C15) | cytosol | 2.7.1.107 | SAG0301_RS118505 or WP_000833762.1 or WP_000744293.1 or WP_000177414.1 | -
IHXDGK: isohexadecanoyl-Diacylglycerol kinase | 1,2-Diisohexadecanoyl-sn-glycerol + ATP => ADP + H+ + 1,2-diisohexadecanoyl-sn-glycerol 3-phosphate (14-methyl-pentadecanoyl, iso-C16) | cytosol | 2.7.1.107 | WP_000833762.1 or WP_000177414.1 or WP_000744293.1 or SAG0301_RS118505 | -
IPDGK: isopentadecanoyl-Diacylglycerol kinase | 1,2-Diisopentadecanoyl-sn-glycerol + ATP => ADP + H+ + 1,2-diisopentadecanoyl-sn-glycerol 3-phosphate (13-methyl-tetradecanoyl, iso-C15) | cytosol | 2.7.1.107 | WP_000833762.1 or WP_000177414.1 or WP_000744293.1 or SAG0301_RS118505 | -
ITDGK: isotetradecanoyl-Diacylglycerol kinase | 1,2-Diisotetradecanoyl-sn-glycerol + ATP => ADP + H+ + 1,2-diisotetradecanoyl-sn-glycerol 3-phosphate (12-methyl-tridecanoyl, iso-C14) | cytosol | 2.7.1.107 | SAG0301_RS118505 or WP_000833762.1 or WP_000744293.1 or WP_000177414.1 | -
LPCHOL23AM: Lysolecithin 2,3-acylmutase | 2-Acyl-Sn-Glycero-3-Phosphocholine <=> lysophosphatidylcholine | cytosol | - | SAG0301_RS117040 or glmM [WP_000521427.1] | -
MEAPCT: CTP:N-methylethanolamine-phosphate cytidylyltransferase | N-methylethanolaminium phosphate(1-) + CTP + H+ <=> CDP-N-methylethanolamine + Diphosphate | cytosol | - | SAG0301_RS118870 or WP_001865311.1 | -
PETHCT: Phosphoethanolamine Cytidyltransferase | CTP + O-phosphonatoethanaminium(1-) + H+ => CDP-ethanolamine(1-) + Diphosphate | cytosol | 2.7.7.14 | SAG0301_RS114830 | -
AGLPET: Alkyl Acylglycerol Phosphoethanolamine Transferase | 1-alkyl 2-acylglycerol + CDP-ethanolamine(1-) + H+ => 1-alkyl 2-acylglycerol 3-phosphoethanolamine + CMP + H2O | cytosol | - | mraY [WP_000480020.1] or SAG0301_RS116550 | -